AGORA2 Staphylococcus aureus subsp aureus CIG1150: Citric acid cycle
Organism: Staphylococcus aureus subsp aureus CIG1150
21 reactions and 21 genes.

reaction | equation | compartment | EC | gene rule | PMID
ACONTa: aconitase (half-reaction A, Citrate hydro-lyase) | Citrate ⇌ cis-Aconitate + Water | cytosol | 4.2.1.3 | DH49_RS13475 and unknown gene | -
ACONTb: aconitase (half-reaction B, Isocitrate hydro-lyase) | cis-Aconitate + Water ⇌ Isocitrate | cytosol | 4.2.1.3 | DH49_RS13475 and unknown gene | -
ICDHxi: isocitrate dehydrogenase NAD irreversible | Isocitrate + Nicotinamide adenine dinucleotide → 2-Oxoglutarate + Carbon dioxide + Nicotinamide adenine dinucleotide - reduced | cytosol | - | - | -
OOR2r: 2-oxoglutarate synthase (rev) | Carbon dioxide + Reduced ferredoxin + Succinyl-CoA ⇌ 2-Oxoglutarate + Coenzyme A + Oxidized ferredoxin + proton | cytosol | 1.2.7.3 | DH49_RS13165 or DH49_RS13170 | -
r0163c: 2-oxoglutarate dehydrogenase | 2-Oxoglutarate + proton + Thiamine diphosphate → 3-Carboxy-1-hydroxypropyl-ThPP + Carbon dioxide | cytosol | 1.2.4.2 | 931444.3.1920_12.peg or 931444.3.1921_11.peg | -
3CARLPDH: 3-Carboxy-1-hydroxypropyl-ThPP:lipoamide | 3-Carboxy-1-hydroxypropyl-ThPP + lipoamide ⇌ S-Succinyldihydrolipoamide + Thiamine diphosphate | cytosol | 1.2.4.2 | 931444.3.1920_12.peg or 931444.3.1921_11.peg | -
ICDHy: Isocitrate Dehydrogenase (NADP) | Isocitrate + Nicotinamide adenine dinucleotide phosphate → 2-Oxoglutarate + Carbon dioxide + Nicotinamide adenine dinucleotide phosphate - reduced | cytosol | 1.1.1.42 | 931444.3.2192_7.peg | -
OAASr: Oxaloacetate synthase, reversible | Citrate + Coenzyme A + proton ⇌ Acetyl-CoA + Water + Oxaloacetate | cytosol | 2.3.3.1, 2.3.3.3, 4.1.3.7 | 931444.3.2193.peg | -
MDH: Malate Dehydrogenase | L-malate + Nicotinamide adenine dinucleotide ⇌ proton + Nicotinamide adenine dinucleotide - reduced + Oxaloacetate | cytosol | 1.1.1.299, 1.1.1.37 | 931444.3.779_38.peg | -
PPCK: phosphoenolpyruvate carboxykinase | ATP + Oxaloacetate → ADP + Carbon dioxide + Phosphoenolpyruvate | cytosol | 4.1.1.49 | 931444.3.2283_20.peg | -
SUCD4: succinate dehyrdogenase | Flavin adenine dinucleotide reduced + Ubiquinone-8 ⇌ Flavin adenine dinucleotide oxidized + Ubiquinol-8 | cytosol | 1.3.99.1 | (DH49_RS12470 and DH49_RS12475) or DH49_RS12465 | -
FRD7: fumarate reductase | Fumarate + Ubiquinol-8 → Ubiquinone-8 + Succinate | cytosol | 1.3.99.1 | - | -
SUCD1: succinate dehydrogenase | Flavin adenine dinucleotide oxidized + Succinate ⇌ Flavin adenine dinucleotide reduced + Fumarate | cytosol | 1.3.5.2 | DH49_RS12465 and DH49_RS12475 and DH49_RS12470 | -
FUM: Fumarase | Fumarate + Water ⇌ L-malate | cytosol | 4.2.1.2 | 931444.3.2444_36.peg | -
MALFADOi: (S)-Malate:FAD oxidoreductase, irreversible | Flavin adenine dinucleotide oxidized + L-malate → Flavin adenine dinucleotide reduced + Oxaloacetate | cytosol | - | DH49_RS06630 or DH49_RS05475 | -
MDH2: Malate dehydrogenase (ubiquinone 8 as acceptor) | L-malate + Ubiquinone-8 → Oxaloacetate + Ubiquinol-8 | cytosol | 1.1.5.4 | 931444.3.235_40.peg | -
MDH3: Malate dehydrogenase (menaquinone 8 as acceptor) | L-malate + Menaquinone 8 → Menaquinol 8 + Oxaloacetate | cytosol | 1.1.5.4 | 931444.3.235_40.peg | -
SUCDi: succinate dehydrogenase (irreversible) | Ubiquinone-8 + Succinate → Fumarate + Ubiquinol-8 | cytosol | 1.3.5.2 | 931444.3.1648_32.peg or 931444.3.1649_27.peg or 931444.3.1650_28.peg | -
SUCDimq: succinate dehydrogenase (irreversible) (menaquinone8) | Menaquinone 8 + Succinate → Fumarate + Menaquinol 8 | cytosol | - | 931444.3.1648_32.peg or 931444.3.1649_27.peg or 931444.3.1650_28.peg | -
SUCOAS: succinyl-CoA synthetase (ADP-forming) | ATP + Coenzyme A + Succinate ⇌ ADP + hydrogenphosphate + Succinyl-CoA | cytosol | 6.2.1.5 | 931444.3.1751_21.peg or 931444.3.1752_20.peg | -
r0556ci: succinyl-CoA:enzyme N6-(dihydrolipoyl)lysine S-succinyltransferase, irreversible | dihydrolipoamide + Succinyl-CoA → S-Succinyldihydrolipoamide + Coenzyme A | cytosol | - | 931444.3.1920_12.peg or 931444.3.1921_11.peg | -

Genes: 931444.3.1920_12.peg, 931444.3.1921_11.peg, DH49_RS13475, 931444.3.2444_36.peg, 931444.3.2192_7.peg, DH49_RS06630, DH49_RS05475, 931444.3.779_38.peg, 931444.3.235_40.peg, 931444.3.2193.peg, DH49_RS13165, DH49_RS13170, 931444.3.2283_20.peg, DH49_RS12465, DH49_RS12475, DH49_RS12470, 931444.3.1648_32.peg, 931444.3.1649_27.peg, 931444.3.1650_28.peg, 931444.3.1751_21.peg, 931444.3.1752_20.peg